Fructose and mannose metabolism in Carnobacterium maltaricum LMA28
Subsystem of AGORA2 Carnobacterium maltaricum LMA28, a genome-scale metabolic model of Carnobacterium maltaricum LMA28, version 2.01. It holds 6 reactions and 8 genes.
Reactions are grouped by the subsystem they have in other AGORA2 strains.

1. D-Fructose 1-Phosphate D-Glyceraldehyde-3-Phosphate-Lyase, EC 4.1.2.13
   D-Fructose 1-phosphate <=> Dihydroxyacetone phosphate + D-Glyceraldehyde  (cytoplasm)
   Genes: BN424_RS10840 or BN424_RS00885
   Rhea 30854; KEGG R02568; MetaNetX MNXR99460

2. Hexokinase (D-Mannose:ATP), EC 2.7.1.1, 2.7.1.7
   ATP + D-Mannose => ADP + H+ + D-Mannose 6-phosphate  (cytoplasm)
   Rhea 11031; KEGG R01326; MetaNetX MNXR95795

3. Mannose-6-Phosphate Isomerase, EC 5.3.1.8
   D-Mannose 6-phosphate <=> D-Fructose 6-phosphate  (cytoplasm)
   Genes: BN424_RS03595
   KEGG R01819; MetaNetX MNXR101382

4. mannitol-1-phosphate 5-dehydrogenase, EC 1.1.1.17
   D-Mannitol 1-phosphate + NAD+ <=> D-Fructose 6-phosphate + H+ + NADH  (cytoplasm)
   Genes: BN424_RS08480
   MetaNetX MNXR83262

5. Phosphomannomutase, EC 5.4.2.8
   D-Mannose 1-phosphate <=> D-Mannose 6-phosphate  (cytoplasm)
   Genes: BN424_RS12695 or BN424_RS05155
   Rhea 11143; KEGG R01818; MetaNetX MNXR101729

6. Hexokinase (D-Fructose:ATP), EC 2.7.1.1, 2.7.1.4
   ATP + D-Fructose => ADP + D-Fructose 6-phosphate + H+  (cytoplasm)
   Genes: BN424_RS16855 or BN424_RS04750
   KEGG R00867; MetaNetX MNXR100614

Genes: BN424_RS10840, BN424_RS00885, BN424_RS16855, BN424_RS04750, BN424_RS08480, BN424_RS03595, BN424_RS12695, BN424_RS05155